One subsystem of SRR9222406.asm1 (Gibbons-Lab/2021_microbiome_course_data), a genome-scale metabolic model of an organism or community that the file does not name: 4 reactions and 5 genes.
The model file names no subsystems; reactions are grouped by the subsystem or pathway that their identifiers have in BiGG, VMH, KEGG or MetaCyc, so a group may be only a fragment of its pathway.

1. CELLBpts_2
   Cellobiose [extracellular space] + 2 H+ [cytosol] + Phosphoenolpyruvate [cytosol] => Cellobiose 6 phosphate C12H21O14P [cytosol] + Pyruvate [cytosol]

2. GLCADpts
   Alpha D-glucose [extracellular space] + Phosphoenolpyruvate [cytosol] => Alpha-D-glucose 6 phosphate [cytosol] + Pyruvate [cytosol]
   Genes: k141_689_41 or k141_750_52

3. D-sorbitol transport via PEP:Pyr PTS
   Phosphoenolpyruvate [cytosol] + D-Sorbitol [extracellular space] => Pyruvate [cytosol] + D-Sorbitol 6-phosphate [cytosol]
   Genes: k141_689_22 and k141_689_23

4. TGTpts
   Phosphoenolpyruvate [cytosol] + Tagatose [extracellular space] => Pyruvate [cytosol] + D-Tagatose 6-phosphate [cytosol]
   Genes: k141_745_5

Subsystem: PEP-dependent transporter